# Cardiolipin Biosynthesis CL(15:0/18:2(9Z,12Z)/18:3(9Z,12Z,15Z)/20:1(11Z)) (SMP0098114, PW099137)

Organism: Drosophila melanogaster
Category: Metabolite Pathway / Metabolic

## Reactions
1. NADH + Dihydroxyacetone phosphate + Hydrogen Ion => NAD + Glycerol 3-phosphate; catalysed by Glycerol-3-phosphate dehydrogenase [NAD(+)], cytoplasmic (Gpdh)
2. Pentadecanoyl-CoA + Glycerol 3-phosphate => Coenzyme A + LPA(15:0/0:0); catalysed by BcDNA.GH07066 (mino)
3. Linoleoyl-CoA + LPA(15:0/0:0) => Coenzyme A + PA(15:0/18:2(9Z,12Z)); catalysed by 1-acyl-sn-glycerol-3-phosphate acyltransferase (Agpat1)
4. Transport: PA(15:0/18:2(9Z,12Z)) [Mitochondrial Outer Membrane] => PA(15:0/18:2(9Z,12Z)) [Mitochondrial Inner Membrane]
5. PA(15:0/18:2(9Z,12Z)) + Cytidine triphosphate => CDP-DG(15:0/18:2(9Z,12Z)) + Pyrophosphate; catalysed by Phosphatidate cytidylyltransferase (CdsA-RA); EC 2.7.7.41
6. CDP-DG(15:0/18:2(9Z,12Z)) + Glycerol 3-phosphate => Cytidine monophosphate + PGP(15:0/18:2(9Z,12Z)); catalysed by CDP-diacylglycerol--glycerol-3-phosphate 3-phosphatidyltransferase (PL D); EC 2.7.8.5
7. Water + PGP(15:0/18:2(9Z,12Z)) => PG(15:0/18:2(9Z,12Z)) + Phosphate; catalysed by Phosphatidylglycerophosphatase and protein-tyrosine phosphatase 1 (PTPMT1)
8. PG(15:0/18:2(9Z,12Z)) + CDP-DG(18:3(9Z,12Z,15Z)/20:1(11Z)) => Cytidine monophosphate + CL(15:0/18:2(9Z,12Z)/18:3(9Z,12Z,15Z)/20:1(11Z)); catalysed by Probable cardiolipin synthase (CMP-forming) (CLS)

## Linked pathways
Glycolysis via Dihydroxyacetone phosphate

## Proteins
Phosphatidate cytidylyltransferase (CdsA-RA, B6IDT4); BcDNA.GH07066 (mino, Q9Y137); 1-acyl-sn-glycerol-3-phosphate acyltransferase (Agpat1, Q9VYJ4); Glycerol-3-phosphate dehydrogenase [NAD(+)], cytoplasmic (Gpdh, Q9VML0); CDP-diacylglycerol--glycerol-3-phosphate 3-phosphatidyltransferase (PL D, Q9VE36); Phosphatidylglycerophosphatase and protein-tyrosine phosphatase 1 (PTPMT1, Q9VCI6); Probable cardiolipin synthase (CMP-forming) (CLS, Q9VBN4)

## Metabolites
CDP-DG(15:0/18:2(9Z,12Z)); CDP-DG(18:3(9Z,12Z,15Z)/20:1(11Z)); CL(15:0/18:2(9Z,12Z)/18:3(9Z,12Z,15Z)/20:1(11Z)); Coenzyme A; Cytidine monophosphate; Cytidine triphosphate; Dihydroxyacetone phosphate; Glycerol 3-phosphate; Hydrogen Ion; LPA(15:0/0:0); Linoleoyl-CoA; NAD; NADH; PA(15:0/18:2(9Z,12Z)); PG(15:0/18:2(9Z,12Z)); PGP(15:0/18:2(9Z,12Z)); Pentadecanoyl-CoA; Phosphate; Pyrophosphate; Water

## Summary
Cardiolipin (CL) is an important component of the inner mitochondrial membrane where it constitutes about 20% of the total lipid composition. It is essential for the optimal function of numerous enzymes that are involved in mitochondrial energy metabolism (Wikipedia). Cardiolipin biosynthesis occurs mainly in the mitochondria, but there also exists an alternative synthesis route for CDP-diacylglycerol that takes place in the endoplasmic reticulum. This second route may supplement this pathway. All membrane-localized enzymes are coloured dark green in the image. First, dihydroxyacetone phosphate (or glycerone phosphate) from glycolysis is used by the cytosolic enzyme glycerol-3-phosphate dehydrogenase [NAD(+)] to synthesize sn-glycerol 3-phosphate. Second, the mitochondrial outer membrane enzyme glycerol-3-phosphate acyltransferase esterifies an acyl-group to the sn-1 position of sn-glycerol 3-phosphate to form 1-acyl-sn-glycerol 3-phosphate (lysophosphatidic acid or LPA). Third, the enzyme 1-acyl-sn-glycerol-3-phosphate acyltransferase converts LPA into phosphatidic acid (PA or 1,2-diacyl-sn-glycerol 3-phosphate) by esterifying an acyl-group to the sn-2 position of the glycerol backbone. PA is then transferred to the inner mitochondrial membrane to continue cardiolipin synthesis. Fourth, magnesium-dependent phosphatidate cytidylyltransferase catalyzes the conversion of PA into CDP-diacylglycerol. Fifth, CDP-diacylglycerol--glycerol-3-phosphate 3-phosphatidyltransferase synthesizes phosphatidylglycerophosphate (PGP). Sixth, phosphatidylglycerophosphatase and protein-tyrosine phosphatase dephosphorylates PGP to form phosphatidylglycerol (PG). Last, cardiolipin synthase catalyzes the synthesis of cardiolipin by transferring a phosphatidyl group from a second CDP-diacylglycerol to PG. It requires a divalent metal cation cofactor.

## References
PMID 21676256, PMID 22409430, PMID 21985965, PMID 10731132, PMID 12537568, PMID 12537572